A KEGG organism pathway
Organism: Leisingera methylohalidivorans (Prokaryotes > Bacteria > Alphaproteobacteria > Leisingera)
Genes are placed on KEGG's reference pathway by orthology. The organism may not use every step.
Only part of this genome's gene assignments is listed here. (part 1 of 2)

[Reaction sequence 1]
(1) Uroporphyrinogen III => Precorrin 2. 2 S-Adenosyl-L-methionine + Uroporphyrinogen III <=> 2 S-Adenosyl-L-homocysteine + Precorrin 2 (R03194, EC 2.1.1.107). Catalysed by uroporphyrin-III C-methyltransferase: METH_04225, METH_11695, METH_22160.
(2) Precorrin 2 => Precorrin 3A. S-Adenosyl-L-methionine + Precorrin 2 <=> S-Adenosyl-L-homocysteine + Precorrin 3A + H+ (R03948, EC 2.1.1.130). Catalysed by precorrin-2/cobalt-factor-2 C20-methyltransferase: METH_04260.
(3) Precorrin 3A => Precorrin 3B. Precorrin 3A + Oxygen + NADH + H+ <=> Precorrin 3B + NAD+ + H2O (R05217, EC 1.14.13.83). Catalysed by precorrin-3B synthase: METH_04270.
(4) Precorrin 3B => Precorrin 4. S-Adenosyl-L-methionine + Precorrin 3B <=> S-Adenosyl-L-homocysteine + Precorrin 4 (R05180, EC 2.1.1.131). Catalysed by precorrin-3B C17-methyltransferase / cobalt-factor III methyltransferase: METH_04255.
(5) Precorrin 4 => Precorrin 5. S-Adenosyl-L-methionine + Precorrin 4 <=> S-Adenosyl-L-homocysteine + Precorrin 5 (R05181, EC 2.1.1.133). Catalysed by precorrin-4/cobalt-precorrin-4 C11-methyltransferase: METH_04235.
(6) Precorrin 5 => Precorrin 6X. Precorrin 6X + Acetate + S-Adenosyl-L-homocysteine <=> Precorrin 5 + S-Adenosyl-L-methionine + H2O (R05219, EC 2.1.1.152). Catalysed by precorrin-6A synthase: METH_04200.
(7) Precorrin 6X => Precorrin 6Y. Precorrin 6Y + NADP+ <=> Precorrin 6X + NADPH + H+ (R05150, EC 1.3.1.54). Catalysed by precorrin-6A/cobalt-precorrin-6A reductase: METH_04250.
(8) Precorrin 6Y => Precorrin 8X. 2 S-Adenosyl-L-methionine + Precorrin 6Y <=> 2 S-Adenosyl-L-homocysteine + Precorrin 8X + CO2 (R05149, EC 2.1.1.132). Catalysed by precorrin-6B C5,15-methyltransferase / cobalt-precorrin-6B C5,C15-methyltransferase: METH_04245.
(9) Precorrin 8X <=> Hydrogenobyrinate (R05177, EC 5.4.99.61). Catalysed by precorrin-8X/cobalt-precorrin-8 methylmutase: cobH (METH_04265).
(10) Hydrogenobyrinate => Hydrogenobyrinate a,c diamide. Hydrogenobyrinate + 2 L-Glutamine + 2 ATP + 2 H2O <=> Hydrogenobyrinate a,c diamide + 2 Orthophosphate + 2 L-Glutamate + 2 ADP (R05224, EC 6.3.5.9). Catalysed by cobyrinic acid a,c-diamide synthase: METH_04230.
(11) Hydrogenobyrinate a,c diamide => Cob(II)yrinate a,c diamide. Hydrogenobyrinate a,c diamide + Cobalt ion + ATP + H2O <=> Cob(II)yrinate a,c diamide + Orthophosphate + ADP + H+ (R05227, EC 6.6.1.2). Catalysed by cobaltochelatase CobN: cobN (METH_04275); cobaltochelatase CobS: METH_12435; cobaltochelatase CobT: METH_12445.

[Reaction sequence 2]
(1) Cob(II)yrinate a,c diamide => Adenosyl cobyrinate a,c diamide. 2 ATP + 2 Cob(II)yrinate a,c diamide + [Reduced NADPH---hemoprotein reductase] <=> 2 Triphosphate + 2 Adenosyl cobyrinate a,c diamide + [Oxidized NADPH---hemoprotein reductase] (R12184, EC 2.5.1.17). Catalysed by cob(I)alamin adenosyltransferase: METH_00905; cob(I)alamin adenosyltransferase: METH_04290.
(2) Adenosyl cobyrinate a,c diamide => Adenosyl cobyrinate hexaamide. Adenosyl cobyrinate a,c diamide + 4 L-Glutamine + 4 ATP + 4 H2O <=> Adenosyl cobyrinate hexaamide + 4 L-Glutamate + 4 Orthophosphate + 4 ADP (R05225, EC 6.3.5.10). Catalysed by adenosylcobyric acid synthase: METH_05395.
(3) Adenosyl cobyrinate hexaamide => Adenosyl cobinamide. ATP + Adenosyl cobyrinate hexaamide + (R)-1-Aminopropan-2-ol <=> ADP + Orthophosphate + Adenosyl cobinamide (R07302, EC 6.3.1.10). Catalysed by adenosylcobinamide-phosphate synthase: METH_00635.
(4) Adenosyl cobinamide => Adenosyl cobinamide phosphate. Adenosyl cobinamide + ATP <=> Adenosyl cobinamide phosphate + ADP (R05221, EC 2.7.1.156). Catalysed by adenosylcobinamide kinase / adenosylcobinamide-phosphate guanylyltransferase: METH_01645. Alternatively: Adenosyl cobinamide + GTP <=> Adenosyl cobinamide phosphate + GDP (R06558, EC 2.7.1.156). Catalysed by adenosylcobinamide kinase / adenosylcobinamide-phosphate guanylyltransferase: METH_01645.
  Alternative to steps 3-4: Adenosyl cobyrinate hexaamide => Adenosyl cobinamide phosphate. Adenosyl cobyrinate hexaamide + D-1-Aminopropan-2-ol O-phosphate + ATP <=> Adenosyl cobinamide phosphate + ADP + Orthophosphate (R06529, EC 6.3.1.10). Catalysed by adenosylcobinamide-phosphate synthase: METH_00635.
(5) Adenosyl cobinamide phosphate => Adenosine-GDP-cobinamide. Adenosyl cobinamide phosphate + GTP <=> Adenosine-GDP-cobinamide + Diphosphate (R05222, EC 2.7.7.62). Catalysed by adenosylcobinamide kinase / adenosylcobinamide-phosphate guanylyltransferase: METH_01645.
(6) New starting compound: Dimethylbenzimidazole => N1-(5-Phospho-alpha-D-ribosyl)-5,6-dimethylbenzimidazole. Nicotinate D-ribonucleotide + Dimethylbenzimidazole <=> Nicotinate + N1-(5-Phospho-alpha-D-ribosyl)-5,6-dimethylbenzimidazole + H+ (R04148, EC 2.4.2.21). Catalysed by nicotinate-nucleotide--dimethylbenzimidazole phosphoribosyltransferase: METH_12900.
(7) N1-(5-Phospho-alpha-D-ribosyl)-5,6-dimethylbenzimidazole => alpha-Ribazole. N1-(5-Phospho-alpha-D-ribosyl)-5,6-dimethylbenzimidazole + H2O <=> alpha-Ribazole + Orthophosphate (R04594, EC 3.1.3.73). Catalysed by alpha-ribazole phosphatase: METH_01640.
(8) Adenosine-GDP-cobinamide + alpha-Ribazole => Cobamide coenzyme. Cobamide coenzyme + GMP <=> Adenosine-GDP-cobinamide + alpha-Ribazole (R05223, EC 2.7.8.26). Catalysed by adenosylcobinamide-GDP ribazoletransferase: METH_12905.

[Reaction sequence 3]
(1) Malonyl-[acyl-carrier protein] => Malonyl-[acp] methyl ester. S-Adenosyl-L-methionine + Malonyl-[acyl-carrier protein] <=> S-Adenosyl-L-homocysteine + Malonyl-[acp] methyl ester (R09543, EC 2.1.1.197). Catalysed by malonyl-CoA O-methyltransferase: METH_12755.
(2) Malonyl-[acp] methyl ester => 3-Ketoglutaryl-[acp] methyl ester. Malonyl-[acp] methyl ester + Malonyl-[acyl-carrier protein] <=> 3-Ketoglutaryl-[acp] methyl ester + CO2 + Acyl-carrier protein (R10115, EC 2.3.1.179, 2.3.1.41). Catalysed by 3-oxoacyl-[acyl-carrier-protein] synthase I: METH_02175; 3-oxoacyl-[acyl-carrier-protein] synthase II: METH_09405.
(3) 3-Ketoglutaryl-[acp] methyl ester => 3-Hydroxyglutaryl-[acp] methyl ester. 3-Ketoglutaryl-[acp] methyl ester + NADPH + H+ <=> 3-Hydroxyglutaryl-[acp] methyl ester + NADP+ (R10116, EC 1.1.1.100). Catalysed by 3-oxoacyl-[acyl-carrier protein] reductase: METH_09435, METH_11990, METH_17370, fabG (METH_18940).
(4) 3-Hydroxyglutaryl-[acp] methyl ester => Enoylglutaryl-[acp] methyl ester. 3-Hydroxyglutaryl-[acp] methyl ester <=> Enoylglutaryl-[acp] methyl ester + H2O (R10117, EC 4.2.1.59). Catalysed by 3-hydroxyacyl-[acyl-carrier-protein] dehydratase: METH_10195.
(5) Enoylglutaryl-[acp] methyl ester => Glutaryl-[acp] methyl ester. Enoylglutaryl-[acp] methyl ester + NADPH + H+ <=> Glutaryl-[acp] methyl ester + NADP+ (R10118, EC 1.3.1.10). Catalysed by enoyl-[acyl-carrier protein] reductase I: METH_02170, METH_08880.
(6) Glutaryl-[acp] methyl ester => 3-Ketopimeloyl-[acp] methyl ester. Glutaryl-[acp] methyl ester + Malonyl-[acyl-carrier protein] <=> 3-Ketopimeloyl-[acp] methyl ester + CO2 + Acyl-carrier protein (R10119, EC 2.3.1.179, 2.3.1.41). Catalysed by 3-oxoacyl-[acyl-carrier-protein] synthase I: METH_02175; 3-oxoacyl-[acyl-carrier-protein] synthase II: METH_09405.
(7) 3-Ketopimeloyl-[acp] methyl ester => 3-Hydroxypimeloyl-[acp] methyl ester. 3-Ketopimeloyl-[acp] methyl ester + NADPH + H+ <=> 3-Hydroxypimeloyl-[acp] methyl ester + NADP+ (R10120, EC 1.1.1.100). Catalysed by 3-oxoacyl-[acyl-carrier protein] reductase: METH_09435, METH_11990, METH_17370, fabG.
(8) 3-Hydroxypimeloyl-[acp] methyl ester => Enoylpimeloyl-[acp] methyl ester. 3-Hydroxypimeloyl-[acp] methyl ester <=> Enoylpimeloyl-[acp] methyl ester + H2O (R10121, EC 4.2.1.59). Catalysed by 3-hydroxyacyl-[acyl-carrier-protein] dehydratase: METH_10195.
(9) Enoylpimeloyl-[acp] methyl ester => Pimeloyl-[acyl-carrier protein] methyl ester. Enoylpimeloyl-[acp] methyl ester + NADPH + H+ <=> Pimeloyl-[acyl-carrier protein] methyl ester + NADP+ (R10122, EC 1.3.1.10). Catalysed by enoyl-[acyl-carrier protein] reductase I: METH_02170, METH_08880.
(10) Pimeloyl-[acyl-carrier protein] methyl ester => Pimeloyl-[acyl-carrier protein]. Pimeloyl-[acyl-carrier protein] methyl ester + H2O <=> Pimeloyl-[acyl-carrier protein] + Methanol (R09725, EC 3.1.1.85). Catalysed by pimeloyl-[acyl-carrier protein] methyl ester esterase: METH_12760.

[Reaction sequence 4]
(1) L-Aspartate => Iminoaspartate. L-Aspartate + Oxygen <=> Iminoaspartate + Hydrogen peroxide (R00481, EC 1.4.3.16). Catalysed by L-aspartate oxidase: METH_01955. Alternatively: L-Aspartate + NAD+ <=> Iminoaspartate + NADH + H+ (R07410, EC 1.4.1.21). Catalysed by aspartate dehydrogenase: METH_15670. Alternatively: L-Aspartate + NADP+ <=> Iminoaspartate + NADPH + H+ (R07407, EC 1.4.1.21). Catalysed by aspartate dehydrogenase: METH_15670.
(2) Iminoaspartate => Quinolinate. Quinolinate + 2 H2O + Orthophosphate <=> Iminoaspartate + Glycerone phosphate (R04292, EC 2.5.1.72). Catalysed by quinolinate synthase: METH_01960.
(3) Quinolinate => Nicotinate D-ribonucleotide. Nicotinate D-ribonucleotide + Diphosphate + CO2 <=> Quinolinate + 5-Phospho-alpha-D-ribose 1-diphosphate (R03348, EC 2.4.2.19). Catalysed by nicotinate-nucleotide pyrophosphorylase (carboxylating): METH_01950, METH_16995.
(4) Nicotinate D-ribonucleotide => Deamino-NAD+. ATP + Nicotinate D-ribonucleotide <=> Diphosphate + Deamino-NAD+ (R03005, EC 2.7.7.18). Catalysed by nicotinate-nucleotide adenylyltransferase: METH_01910.
(5) Deamino-NAD+ => NAD+. ATP + Deamino-NAD+ + Ammonia <=> AMP + Diphosphate + NAD+ (R00189, EC 6.3.1.5). Catalysed by NAD+ synthase: METH_01755.

[Reaction sequence 5]
(1) UMP <=> UDP. ATP + UMP <=> ADP + UDP (R00158, EC 2.7.4.22). Catalysed by uridylate kinase: pyrH (METH_10240).
(2) UDP <=> UTP. ATP + UDP <=> ADP + UTP (R00156, EC 2.7.4.6). Catalysed by nucleoside-diphosphate kinase: METH_10650.
(3) UTP => CTP. ATP + UTP + Ammonia <=> ADP + Orthophosphate + CTP (R00571, EC 6.3.4.2). Catalysed by CTP synthase: pyrG (METH_05500). Alternatively: ATP + UTP + L-Glutamine + H2O <=> ADP + Orthophosphate + CTP + L-Glutamate (R00573, EC 6.3.4.2). Catalysed by CTP synthase: pyrG.
(4) CTP <=> CDP. ATP + CDP <=> ADP + CTP (R00570, EC 2.7.4.6). Catalysed by nucleoside-diphosphate kinase: METH_10650.

[Reaction sequence 6]
(1) Pantothenate => D-4'-Phosphopantothenate. ATP + Pantothenate <=> ADP + D-4'-Phosphopantothenate (R03018, EC 2.7.1.33). Catalysed by type III pantothenate kinase: METH_12055.
(2) D-4'-Phosphopantothenate => (R)-4'-Phosphopantothenoyl-L-cysteine. CTP + D-4'-Phosphopantothenate + L-Cysteine <=> CMP + Diphosphate + (R)-4'-Phosphopantothenoyl-L-cysteine (R04231, EC 6.3.2.5). Catalysed by phosphopantothenoylcysteine decarboxylase / phosphopantothenate---cysteine ligase: METH_01660.
(3) (R)-4'-Phosphopantothenoyl-L-cysteine => Pantetheine 4'-phosphate. (R)-4'-Phosphopantothenoyl-L-cysteine <=> Pantetheine 4'-phosphate + CO2 (R03269, EC 4.1.1.36). Catalysed by phosphopantothenoylcysteine decarboxylase / phosphopantothenate---cysteine ligase: METH_01660.
(4) Pantetheine 4'-phosphate => Dephospho-CoA. ATP + Pantetheine 4'-phosphate <=> Diphosphate + Dephospho-CoA (R03035, EC 2.7.7.3). Catalysed by pantetheine-phosphate adenylyltransferase: METH_09085.
(5) Dephospho-CoA => CoA. ATP + Dephospho-CoA <=> ADP + CoA (R00130, EC 2.7.1.24). Catalysed by dephospho-CoA kinase: METH_20140.

[Reaction sequence 7]
(1) Pimeloyl-[acyl-carrier protein] => 8-Amino-7-oxononanoate. Pimeloyl-[acyl-carrier protein] + L-Alanine <=> 8-Amino-7-oxononanoate + Acyl-carrier protein + CO2 (R10124, EC 2.3.1.47). Catalysed by 8-amino-7-oxononanoate synthase: METH_12775.
(2) New starting compound: Pimeloyl-CoA => 8-Amino-7-oxononanoate. Pimeloyl-CoA + L-Alanine <=> 8-Amino-7-oxononanoate + CoA + CO2 (R03210, EC 2.3.1.47). Catalysed by 8-amino-7-oxononanoate synthase: METH_12775.
(3) 8-Amino-7-oxononanoate => 7,8-Diaminononanoate. S-Adenosyl-L-methionine + 8-Amino-7-oxononanoate <=> S-Adenosyl-4-methylthio-2-oxobutanoate + 7,8-Diaminononanoate (R03231, EC 2.6.1.62). Catalysed by adenosylmethionine---8-amino-7-oxononanoate aminotransferase: METH_12765.
(4) 7,8-Diaminononanoate => Dethiobiotin. ATP + 7,8-Diaminononanoate + CO2 <=> ADP + Orthophosphate + Dethiobiotin (R03182, EC 6.3.3.3). Catalysed by dethiobiotin synthetase: METH_12770.
(5) Dethiobiotin => Biotin. Dethiobiotin + Sulfur donor + 2 S-Adenosyl-L-methionine + 2 e- + 2 H+ <=> Biotin + 2 L-Methionine + 2 5'-Deoxyadenosine (R01078, EC 2.8.1.6). Catalysed by biotin synthase: METH_12780.

[Reaction sequence 8]
(1) GTP => (8S)-3',8-Cyclo-7,8-dihydroguanosine 5'-triphosphate. GTP + S-Adenosyl-L-methionine + Reduced acceptor <=> (8S)-3',8-Cyclo-7,8-dihydroguanosine 5'-triphosphate + 5'-Deoxyadenosine + L-Methionine + Acceptor (R09394, EC 4.1.99.22). Catalysed by GTP 3',8-cyclase: METH_12255.
(2) (8S)-3',8-Cyclo-7,8-dihydroguanosine 5'-triphosphate => Precursor Z. (8S)-3',8-Cyclo-7,8-dihydroguanosine 5'-triphosphate + H2O <=> Precursor Z + Diphosphate (R11372, EC 4.6.1.17). Catalysed by cyclic pyranopterin monophosphate synthase: moaC (METH_08930).
(3) Precursor Z => Molybdopterin. Precursor Z + 2 Thiocarboxy-[sulfur-carrier protein] <=> Molybdopterin + 2 Sulfur-carrier protein (R09395, EC 2.8.1.12). Catalysed by molybdopterin synthase catalytic subunit: METH_02895.
(4) Molybdopterin => Adenylated molybdopterin. ATP + Molybdopterin <=> Diphosphate + Adenylated molybdopterin (R09726, EC 2.7.7.75). Catalysed by molybdopterin adenylyltransferase: METH_03000.
(5) Adenylated molybdopterin => Molybdoenzyme molybdenum cofactor. Adenylated molybdopterin + Molybdate <=> Molybdoenzyme molybdenum cofactor + AMP + H2O (R09735, EC 2.10.1.1). Catalysed by molybdopterin molybdotransferase: METH_03090, METH_08935.

[Reaction sequence 9]
(1) IMP => N6-(1,2-Dicarboxyethyl)-AMP. GTP + IMP + L-Aspartate <=> GDP + Orthophosphate + N6-(1,2-Dicarboxyethyl)-AMP (R01135, EC 6.3.4.4). Catalysed by adenylosuccinate synthase: METH_05525.
(2) N6-(1,2-Dicarboxyethyl)-AMP => AMP. N6-(1,2-Dicarboxyethyl)-AMP <=> Fumarate + AMP (R01083, EC 4.3.2.2). Catalysed by adenylosuccinate lyase: METH_08035.
(3) AMP => ADP. ATP + AMP <=> 2 ADP (R00127, EC 2.7.4.3). Catalysed by adenylate kinase: METH_01185, METH_07705.
(4) ADP => ATP. ATP + NDP <=> ADP + Nucleoside triphosphate (R00331, EC 2.7.4.6). Catalysed by nucleoside-diphosphate kinase: METH_10650.

[Reaction sequence 10]
(1) Tetrahydrofolate => 5,10-Methylenetetrahydrofolate. 5,10-Methylenetetrahydrofolate + Glycine + H2O <=> Tetrahydrofolate + L-Serine (R00945, EC 2.1.2.1). Catalysed by glycine hydroxymethyltransferase: METH_07080, METH_18355.
(2) 5,10-Methylenetetrahydrofolate <=> 5,10-Methenyltetrahydrofolate. 5,10-Methylenetetrahydrofolate + NADP+ <=> 5,10-Methenyltetrahydrofolate + NADPH (R01220, EC 1.5.1.5). Catalysed by methylenetetrahydrofolate dehydrogenase (NADP+) / methenyltetrahydrofolate cyclohydrolase: METH_13840, METH_18415.
(3) 5,10-Methenyltetrahydrofolate <=> 10-Formyltetrahydrofolate. 5,10-Methenyltetrahydrofolate + H2O <=> 10-Formyltetrahydrofolate + H+ (R01655, EC 3.5.4.9). Catalysed by methylenetetrahydrofolate dehydrogenase (NADP+) / methenyltetrahydrofolate cyclohydrolase: METH_13840, METH_18415.
(4) 10-Formyltetrahydrofolate => Tetrahydrofolate. Tetrahydrofolate + Formate + ATP <=> ADP + Orthophosphate + 10-Formyltetrahydrofolate (R00943, EC 6.3.4.3). Catalysed by formate--tetrahydrofolate ligase: METH_13850, METH_18425.

[Reaction sequence 11]
(1) Octanoyl-[acp] => [Lipoyl-carrier protein E2]-N6-octanoyl-L-lysine. Octanoyl-[acp] + Lipoyl-carrier protein E2 <=> [Lipoyl-carrier protein E2]-N6-octanoyl-L-lysine + Acyl-carrier protein (R12427, EC 2.3.1.181). Catalysed by lipoyl(octanoyl) transferase: METH_13455.
(2) [Lipoyl-carrier protein E2]-N6-octanoyl-L-lysine => Enzyme N6-(dihydrolipoyl)lysine. [Lipoyl-carrier protein E2]-N6-octanoyl-L-lysine + [Fe-S] cluster scaffold protein carrying a [4Fe-4S]2+ cluster + 2 S-Adenosyl-L-methionine + 2 Reduced [2Fe-2S] ferredoxin + 8 H+ <=> Enzyme N6-(dihydrolipoyl)lysine + [Fe-S] cluster scaffold protein + 2 Hydrogen sulfide + 4 Fe2+ + 2 L-Methionine + 2 5'-Deoxyadenosine + 2 Oxidized [2Fe-2S] ferredoxin (R12423, EC 2.8.1.8). Catalysed by lipoyl synthase: METH_09975, METH_14610.
(3) From the substrate of step 1: Octanoyl-[acp] => [Glycine cleavage system H]-N6-octanoyl-L-lysine. Octanoyl-[acp] + Glycine cleavage system H <=> [Glycine cleavage system H]-N6-octanoyl-L-lysine + Acyl-carrier protein (R12428, EC 2.3.1.181). Catalysed by lipoyl(octanoyl) transferase: METH_13455.
(4) [Glycine cleavage system H]-N6-octanoyl-L-lysine => Dihydrolipoylprotein. [Glycine cleavage system H]-N6-octanoyl-L-lysine + [Fe-S] cluster scaffold protein carrying a [4Fe-4S]2+ cluster + 2 S-Adenosyl-L-methionine + 2 Reduced [2Fe-2S] ferredoxin + 8 H+ <=> Dihydrolipoylprotein + [Fe-S] cluster scaffold protein + 2 Hydrogen sulfide + 4 Fe2+ + 2 L-Methionine + 2 5'-Deoxyadenosine + 2 Oxidized [2Fe-2S] ferredoxin (R12424, EC 2.8.1.8). Catalysed by lipoyl synthase: METH_09975, METH_14610.

[Reaction sequence 12]
(1) L-Glutamate => gamma-L-Glutamyl-L-cysteine. ATP + L-Glutamate + L-Cysteine <=> ADP + Orthophosphate + gamma-L-Glutamyl-L-cysteine (R00894, EC 6.3.2.2). Catalysed by glutamate---cysteine ligase: METH_02930.
(2) gamma-L-Glutamyl-L-cysteine => Glutathione. ATP + gamma-L-Glutamyl-L-cysteine + Glycine <=> ADP + Orthophosphate + Glutathione (R00497, EC 6.3.2.3). Catalysed by glutathione synthase: METH_01620.

[Reaction sequence 13 (genes listed for only part of it)]
(1) L-Glutamate => L-Glutamyl-tRNA(Glu). tRNA(Glu) + L-Glutamate + ATP <=> L-Glutamyl-tRNA(Glu) + Diphosphate + AMP (R05578, EC 6.1.1.17). Catalysed by glutamyl-tRNA synthetase: METH_01770, METH_08950.
(2) L-Glutamyl-tRNA(Glu) => (S)-4-Amino-5-oxopentanoate. Reaction R04109.
(3) (S)-4-Amino-5-oxopentanoate => 5-Aminolevulinate. 5-Aminolevulinate <=> (S)-4-Amino-5-oxopentanoate (R02272, EC 5.4.3.8). Catalysed by glutamate-1-semialdehyde 2,1-aminomutase: METH_03710.
(4) 5-Aminolevulinate => Porphobilinogen. 2 5-Aminolevulinate <=> Porphobilinogen + 2 H2O (R00036, EC 4.2.1.24). Catalysed by porphobilinogen synthase: METH_09845.
(5) Porphobilinogen => Hydroxymethylbilane. 4 Porphobilinogen + H2O <=> Hydroxymethylbilane + 4 Ammonia (R00084, EC 2.5.1.61). Catalysed by hydroxymethylbilane synthase: METH_02805.
(6) Hydroxymethylbilane => Uroporphyrinogen III. Hydroxymethylbilane <=> Uroporphyrinogen III + H2O (R03165, EC 4.2.1.75). Catalysed by uroporphyrinogen-III synthase: METH_20315.
(7) Uroporphyrinogen III => Coproporphyrinogen III. Uroporphyrinogen III <=> Coproporphyrinogen III + 4 CO2 (R03197, EC 4.1.1.37). Catalysed by uroporphyrinogen decarboxylase: METH_02810.
(8) Coproporphyrinogen III => Protoporphyrinogen IX. Coproporphyrinogen III + Oxygen <=> Protoporphyrinogen IX + 2 CO2 + 2 H2O (R03220, EC 1.3.3.3). Catalysed by coproporphyrinogen III oxidase: METH_02795. Alternatively: Coproporphyrinogen III + 2 S-Adenosyl-L-methionine <=> Protoporphyrinogen IX + 2 CO2 + 2 L-Methionine + 2 5'-Deoxyadenosine (R06895, EC 1.3.98.3). Catalysed by oxygen-independent coproporphyrinogen III oxidase: METH_19645.
(9) Protoporphyrinogen IX => Protoporphyrin. Protoporphyrinogen IX + 3 Acceptor <=> Protoporphyrin + 3 Reduced acceptor (R12605, EC 1.3.99.-). Catalysed by protoporphyrinogen IX oxidase: METH_20125.
(10) Protoporphyrin => Heme. Protoporphyrin + Fe2+ <=> Heme + 2 H+ (R00310, EC 4.98.1.1). Catalysed by protoporphyrin/coproporphyrin ferrochelatase: hemH (METH_19930).

[Reaction sequence 14 (genes listed for only part of it)]
(1) Uroporphyrinogen III => Precorrin 2. Reaction R03194 (METH_04225, METH_11695, METH_22160), as in step 1 of reaction sequence 1.
(2) Precorrin 2 => Sirohydrochlorin. Reaction R03947.
(3) Sirohydrochlorin => Cobalt-sirohydrochlorin. Reaction R05807.
(4) Cobalt-sirohydrochlorin => Cobalt-factor III. Cobalt-sirohydrochlorin + S-Adenosyl-L-methionine <=> Cobalt-factor III + S-Adenosyl-L-homocysteine (R05808, EC 2.1.1.151). Catalysed by precorrin-2/cobalt-factor-2 C20-methyltransferase: METH_04260.
(5) Cobalt-factor III => Cobalt-precorrin 4. S-Adenosyl-L-methionine + Cobalt-factor III + Reduced acceptor <=> S-Adenosyl-L-homocysteine + Cobalt-precorrin 4 + Acceptor (R11580, EC 2.1.1.272). Catalysed by precorrin-3B C17-methyltransferase / cobalt-factor III methyltransferase: METH_04255.
(6) Cobalt-precorrin 4 => Cobalt-precorrin 5A. Cobalt-precorrin 4 + S-Adenosyl-L-methionine <=> Cobalt-precorrin 5A + S-Adenosyl-L-homocysteine (R05810, EC 2.1.1.271). Catalysed by precorrin-4/cobalt-precorrin-4 C11-methyltransferase: METH_04235.
(7) Cobalt-precorrin 5A => Cobalt-precorrin 5B. Cobalt-precorrin 5A + H2O <=> Cobalt-precorrin 5B + Acetaldehyde (R07772, EC 3.7.1.12). Catalysed by cobalt-precorrin 5A hydrolase: METH_04240.
(8) Cobalt-precorrin 5B => Cobalt-precorrin 6. Reaction R07773.
(9) Cobalt-precorrin 6 => Cobalt-dihydro-precorrin 6. Cobalt-precorrin 6 + NADH + H+ <=> Cobalt-dihydro-precorrin 6 + NAD+ (R05812, EC 1.3.1.106). Catalysed by precorrin-6A/cobalt-precorrin-6A reductase: METH_04250.
(10) Cobalt-dihydro-precorrin 6 => Cobalt-precorrin 7. Cobalt-dihydro-precorrin 6 + S-Adenosyl-L-methionine <=> Cobalt-precorrin 7 + S-Adenosyl-L-homocysteine + CO2 (R07774, EC 2.1.1.196). Catalysed by precorrin-6B C5,15-methyltransferase / cobalt-precorrin-6B C5,C15-methyltransferase: METH_04245.
(11) Cobalt-precorrin 7 => Cobalt-precorrin 8. Cobalt-precorrin 7 + S-Adenosyl-L-methionine <=> Cobalt-precorrin 8 + S-Adenosyl-L-homocysteine (R07775, EC 2.1.1.289). Catalysed by precorrin-6B C5,15-methyltransferase / cobalt-precorrin-6B C5,C15-methyltransferase: METH_04245.
(12) Cobalt-precorrin 8 <=> Cobyrinate (R05814, EC 5.4.99.60). Catalysed by precorrin-8X/cobalt-precorrin-8 methylmutase: cobH.
(13) Cobyrinate => Cob(II)yrinate a,c diamide. Cobyrinate + 2 L-Glutamine + 2 ATP + 2 H2O <=> Cob(II)yrinate a,c diamide + 2 L-Glutamate + 2 ADP + 2 Orthophosphate (R05815, EC 6.3.5.11). Catalysed by cobyrinic acid a,c-diamide synthase: METH_04230.

The pathway described above: Biosynthesis of cofactors - Leisingera methylohalidivorans
KEGG pathway lmd01240
Class: Pathway map
